A KEGG organism pathway
Organism: Burkholderia pseudomallei MSHR520 (Prokaryotes > Bacteria > Betaproteobacteria > Burkholderia)
Genes are placed on KEGG's reference pathway by orthology. The organism may not use every step.

[Reaction sequence 1]
(1) Acetyl-CoA <=> Acetyl phosphate. Acetyl-CoA + Orthophosphate <=> CoA + Acetyl phosphate (R00230, EC 2.3.1.8). Catalysed by phosphate acetyltransferase: BBX_4528.
(2) Acetyl phosphate <=> Acetate. ATP + Acetate <=> ADP + Acetyl phosphate (R00315, EC 2.7.2.1). Catalysed by acetate kinase: ackA (BBX_4529).

[Reaction sequence 2 (genes listed for only part of it)]
(1) Acetyl-CoA => Pyruvate. Reaction R01196 or R10866. No gene is listed for this step.
(2) Pyruvate => Phosphoenolpyruvate. ATP + Pyruvate + H2O <=> AMP + Phosphoenolpyruvate + Orthophosphate (R00199, EC 2.7.9.2). Catalysed by pyruvate, water dikinase: ppsA (BBX_1809).
(3) Phosphoenolpyruvate => Oxaloacetate. Orthophosphate + Oxaloacetate <=> H2O + Phosphoenolpyruvate + CO2 (R00345, EC 4.1.1.31). Catalysed by phosphoenolpyruvate carboxylase: BBX_2966.
(4) Oxaloacetate => (S)-Malate. (S)-Malate + NAD+ <=> Oxaloacetate + NADH + H+ (R00342, EC 1.1.1.37). Catalysed by malate dehydrogenase: mdh (BBX_4242).
(5) (S)-Malate <=> Fumarate. (S)-Malate <=> Fumarate + H2O (R01082, EC 4.2.1.2). Catalysed by fumarate hydratase, class I: BBX_5449; fumarate hydratase, class II: fumC (BBX_1370).
(6) Fumarate <=> Succinate. Quinone + Succinate <=> Hydroquinone + Fumarate (R02164, EC 1.3.5.1). Catalysed by succinate dehydrogenase flavoprotein subunit: sdhA (BBX_4238); succinate dehydrogenase iron-sulfur subunit: BBX_4237, BBX_4904; succinate dehydrogenase cytochrome b subunit: sdhC (BBX_4240); succinate dehydrogenase membrane anchor subunit: sdhD (BBX_4239).
(7) Succinate => Succinyl-CoA. ATP + Succinate + CoA <=> ADP + Orthophosphate + Succinyl-CoA (R00405, EC 6.2.1.5). Catalysed by succinyl-CoA synthetase alpha subunit: sucD (BBX_3194); succinyl-CoA synthetase beta subunit: sucC (BBX_3195).
(8) Succinyl-CoA => 2-Oxoglutarate. Reaction R01197. No gene is listed for this step.
(9) 2-Oxoglutarate => Isocitrate. Isocitrate + NADP+ <=> 2-Oxoglutarate + CO2 + NADPH + H+ (R00267, EC 1.1.1.42). Catalysed by isocitrate dehydrogenase: icd (BBX_3075).
(10) Isocitrate => cis-Aconitate. Isocitrate <=> cis-Aconitate + H2O (R01900, EC 4.2.1.3). Catalysed by aconitate hydratase: acnA (BBX_4246).
(11) cis-Aconitate => Citrate. Citrate <=> cis-Aconitate + H2O (R01325, EC 4.2.1.3). Catalysed by aconitate hydratase: acnA.
(12) Citrate => (3S)-Citryl-CoA. Reaction R01322. No gene is listed for this step.
(13) (3S)-Citryl-CoA => Oxaloacetate + Acetyl-CoA. Reaction R00354. No gene is listed for this step.

[Further reactions]
  Acetyl-CoA => Malonyl-CoA. ATP + Acetyl-CoA + HCO3- <=> ADP + Orthophosphate + Malonyl-CoA (R00742, EC 6.4.1.2). Catalysed by acetyl-CoA carboxylase, biotin carboxylase subunit: accC (BBX_5257), accC (BBX_853); acetyl-CoA carboxylase carboxyl transferase subunit alpha: accA (BBX_1703); acetyl-CoA carboxylase carboxyl transferase subunit beta: accD (BBX_4215); acetyl-CoA carboxylase biotin carboxyl carrier protein: BBX_5258, accB (BBX_854).
  Acetoacetyl-CoA => Acetyl-CoA. 2 Acetyl-CoA <=> CoA + Acetoacetyl-CoA (R00238, EC 2.3.1.9). Catalysed by acetyl-CoA C-acetyltransferase: BBX_2018, BBX_2024, BBX_273.
  10-Formyltetrahydrofolate => 5,10-Methenyltetrahydrofolate. 5,10-Methenyltetrahydrofolate + H2O <=> 10-Formyltetrahydrofolate + H+ (R01655, EC 3.5.4.9). Catalysed by methylenetetrahydrofolate dehydrogenase (NADP+) / methenyltetrahydrofolate cyclohydrolase: BBX_1587.
  5,10-Methenyltetrahydrofolate => 5,10-Methylenetetrahydrofolate. 5,10-Methylenetetrahydrofolate + NADP+ <=> 5,10-Methenyltetrahydrofolate + NADPH (R01220, EC 1.5.1.5). Catalysed by methylenetetrahydrofolate dehydrogenase (NADP+) / methenyltetrahydrofolate cyclohydrolase: BBX_1587.
  5,10-Methylenetetrahydrofolate => 5-Methyltetrahydrofolate. 5-Methyltetrahydrofolate + NAD+ <=> 5,10-Methylenetetrahydrofolate + NADH + H+ (R07168, EC 1.5.1.54). Catalysed by methylenetetrahydrofolate reductase (NADH): metF (BBX_479).
  Acetate => Acetyl-CoA. ATP + Acetate + CoA <=> AMP + Diphosphate + Acetyl-CoA (R00235, EC 6.2.1.1). Catalysed by acetyl-CoA synthetase: BBX_2574, acs (BBX_5452), BBX_5682.

This pathway is Carbon fixation pathways in prokaryotes - Burkholderia pseudomallei MSHR520.
KEGG pathway bpsd00720
Class: Metabolism > Energy metabolism

[Modules complete in this genome]
  Phosphate acetyltransferase-acetate kinase pathway, acetyl-CoA => acetate (M00579)
